Glucosinolate biosynthesis in Lactiplantibacillus plantarum WCFS1
Subsystem of model_lplantarum_diamond (BioSystemsUM/merlinv4_paper), a genome-scale metabolic model of Lactiplantibacillus plantarum WCFS1. It holds 3 reactions and 1 gene.

1. L-Valine + 2-Oxoglutarate <=> 3-Methyl-2-oxobutanoic acid + L-Glutamate, EC 2.6.1.42, 2.6.1.6
   2-Oxoglutarate + L-Valine <=> L-Glutamate + 3-Methyl-2-oxobutanoic acid  (inside)
   Genes: lp_2390

2. L-Leucine + 2-Oxoglutarate <=> 4-Methyl-2-oxopentanoate + L-Glutamate, EC 2.6.1.42, 2.6.1.67, 2.6.1.6
   L-Leucine + 2-Oxoglutarate <=> L-Glutamate + 4-Methyl-2-oxopentanoate  (inside)
   Genes: lp_2390

3. L-Isoleucine + 2-Oxoglutarate <=> (S)-3-Methyl-2-oxopentanoic acid + L-Glutamate, EC 2.6.1.42
   L-Isoleucine + 2-Oxoglutarate <=> L-Glutamate + (S)-3-Methyl-2-oxopentanoic acid  (inside)
   Genes: lp_2390